1639.993 (emmamglass/PATHGENN): Valine, leucine and isoleucine degradation
Organism: Listeria monocytogenes
14 reactions and 11 genes.
The model file names no subsystems; reactions are grouped by the subsystem or pathway that their identifiers have in BiGG, VMH, KEGG or MetaCyc, so a group may be only a fragment of its pathway.
Identifiers like lis:LIL_20263 are KEGG genes, often of other species, which seem to stand in for this genome's matching genes.

- L-methylmalonyl-CoA ⇌ Succinyl-CoA in the cytosol. (R)-Methylmalonyl-Coa Coa-Carbonylmutase (EC 5.4.99.2), encoded by lis:LIL_20263.
- (2R)-3-hydroxy-2-methylpropanoate + NAD ⇌ NADH + H+ + (2S)-2-methyl-3-oxopropanoate in the cytosol. 3-Hydroxy-2-methylpropanoate:NAD+ oxidoreductase (EC 1.1.1.31, 1.1.1.35), encoded by lmt:LMRG_02105 or rhj:HZY79_16025 or agg:C1N71_08175.
- (2S)-2-methyl-3-oxopropanoate + NAD + CoA ⇌ NADH + CO2 + Propionyl-CoA in the cytosol. Methylmalonate-Semialdehyde Dehydrogenase (Acylating) (EC 1.2.1.27), encoded by lmt:LMRG_00076.
- Methacrylyl-CoA + H2O ⇌ (S)-3-Hydroxyisobutyryl-CoA in the cytosol. (S)-3-Hydroxyisobutyryl-CoA hydro-lyase (EC 4.2.1.17), encoded by dex:HWD60_13890.
- Dimethylacryloyl-CoA + H2O ⇌ 3-Hydroxyisovaleryl-CoA in the cytosol. Enoyl-Coa Hydratase, 3-Hydroxyisovaleryl-Coa Forming (EC 4.2.1.17), encoded by dex:HWD60_13890.
- 2-methyl-3-hydroxy-butyryl-CoA ⇌ Tiglyl-CoA + H2O in the cytosol. Unsaturated Acyl-Coa Hydratase (EC 4.2.1.17), encoded by dex:HWD60_13890.
- L-Valine + 2-Oxoglutarate ⇌ L-Glutamate + 3-Methyl-2-oxobutanoate in the cytosol. Valine Transaminase (EC 2.6.1.42, 2.6.1.6), encoded by lmo:lmo0978.
- L-Isoleucine + 2-Oxoglutarate ⇌ L-Glutamate + 3MOP in the cytosol. Isoleucine Transaminase (EC 2.6.1.42), encoded by lmo:lmo0978.
- L-Leucine + 2-Oxoglutarate ⇌ L-Glutamate + 4MOP in the cytosol. BRANCHED-CHAINAMINOTRANSFERLEU-RXN (EC 2.6.1.42, 2.6.1.6, 2.6.1.67), encoded by lmo:lmo0978.
- 4MOP + TPP + H+ ⇌ 3-Methyl-1-hydroxybutyl-TPP + CO2 in the cytosol. 3-methyl-2-oxobutanoate dehydrogenase, 4-Methyl-2-oxopentanoate transforming (EC 1.2.4.4), encoded by lmo:lmo1372 or lmn:LM5578_1513 or sta:STHERM_c19760.
- 3MOP + TPP + H+ ⇌ 2-Methyl-1-hydroxybutyl-TPP + CO2 in the cytosol. 3-methyl-2-oxobutanoate dehydrogenase, 3-Methyl-2-oxopentanoate transforming (EC 1.2.4.4), encoded by lmo:lmo1372 or lmn:LM5578_1513 or sta:STHERM_c19760.
- TPP + H+ + 3-Methyl-2-oxobutanoate ⇌ CO2 + 2-Methyl-1-hydroxypropyl-TPP in the cytosol. 3-methyl-2-oxobutanoate dehydrogenase (EC 1.2.4.4), encoded by lmo:lmo1372 or lmn:LM5578_1513 or sta:STHERM_c19760.
- 2-Methyl-1-hydroxypropyl-TPP + Lipoamide ⇌ TPP + S-(2-Methylpropionyl)-dihydrolipoamide in the cytosol. 3-methyl-2-oxobutanoate dehydrogenase, 2-Methyl-1-hydroxypropyl-ThPP transforming (EC 1.2.4.4), encoded by lmo:lmo1372 or lmn:LM5578_1513 or sta:STHERM_c19760.
- CoA + S-(2-Methylpropionyl)-dihydrolipoamide ⇌ Isobutyryl-CoA + Dihydrolipoamide in the cytosol. Dihydrolipoyllysine-Residue (2-Methylpropanoyl)Transferase, Isobutyryl-Coa Forming (EC 2.3.1.168), encoded by lmt:LMRG_00824.

Genes: lmo:lmo1372, lmn:LM5578_1513, sta:STHERM_c19760, lmt:LMRG_00076, lis:LIL_20263, lmt:LMRG_00824, lmt:LMRG_02105, rhj:HZY79_16025, agg:C1N71_08175, dex:HWD60_13890, lmo:lmo0978